SRR9222281.asm1 (Gibbons-Lab/2021_microbiome_course_data): Inorganic polyphosphates metabolism
Organism: an organism or community that the file does not name
3 reactions and 2 genes.
The model file names no subsystems; reactions are grouped by the subsystem or pathway that their identifiers have in BiGG, VMH, KEGG or MetaCyc, so a group may be only a fragment of its pathway.

1. Inorganic diphosphatase
   H2O + Diphosphate => 2 Phosphate + H+  (cytosol)
   Genes: k141_259_20

2. Polyphosphate utilization  GDP dependent
   47 GDP + Polyphosphate 50 => 47 GTP + Inorganic triphosphate  (cytosol)
   Genes: k141_2025_6

3. Polyphosphate kinase  PolyP synthesis
   47 ATP + Inorganic triphosphate <=> 47 ADP + Polyphosphate 50  (cytosol)
   Genes: k141_2025_6